One subsystem of iHsaEC21 (MSBIDynamics/HMPV-Host-VBOF), a genome-scale metabolic model of an organism or community that the file does not name: 5 reactions and 23 genes.
The model file names no subsystems; reactions are grouped by the subsystem or pathway that their identifiers have in BiGG, VMH, KEGG or MetaCyc, so a group may be only a fragment of its pathway.

- (S)-nicotine + UDP-D-glucuronate <=> nicotine-glucuronide + UDP in the CCO-CYTOSOL. RXN66-83 (EC 2.4.1.17), encoded by UGT1A1 [G66_47652] or UGT1A6 [G66_47591] or UGT1A3 [G66_47559] or HS17724 or HS16233 or UGT1A5 [HS09519] or B3GAT2 [HS03557] or B3GAT1 [HS03272] or UGT2B11 [HS10271] or UGT1A4 [HS11970].
- (S)-nicotine + oxygen + a reduced [NADPH-hemoprotein reductase] <=> 2'-hydroxynicotine + an oxidized [NADPH-hemoprotein reductase] + H2O in the CCO-CYTOSOL. RXN66-146 (EC 1.14.14.1), encoded by CYP2E1 [HS05414] or CYP2A6 [HS10343] or CYP4X1 [HS11946] or CYP2S1 [HS09588] or CYP2U1 [HS08023] or CYP2G1P [HS10336].
- (S)-nicotine + oxygen + a reduced [NADPH-hemoprotein reductase] <=> nicotine-Delta1'5'-iminium ion + an oxidized [NADPH-hemoprotein reductase] + 2 H2O in the CCO-CYTOSOL. RXN66-61 (EC 1.14.19.-), encoded by CYP2A6 [HS10343] or CYP4X1 [HS11946] or CYP2S1 [HS09588] or CYP2U1 [HS08023] or CYP2G1P [HS10336].
- nicotine-Delta1'5'-iminium ion + oxygen + H2O <=> cotinine + hydrogen peroxide + H+ in the CCO-CYTOSOL. RXN66-62 (EC 1.2.3.-), encoded by AOX1 [HS06489].
- NADPH + (S)-nicotine + oxygen <=> nicotine-1'-N-oxide + H2O + NADP+ in the CCO-CYTOSOL. RXN66-81 (EC 1.14.13.8), encoded by FMO5 [HS05567] or FMO3 [HS00223] or FMO2 [HS01807] or FMO4 [HS01205] or FMO1 [HS00295] or FMO6 [HS04143].

Subsystem: nicotine degradation IV